# Pentose phosphate pathway - Streptococcus agalactiae ILRI005
KEGG pathway sagi00030
Organism: Streptococcus agalactiae ILRI005 (Prokaryotes > Bacteria > Bacilli > Streptococcus)
Genes are placed on KEGG's reference pathway by orthology. The organism may not use every step.
Class: Metabolism > Carbohydrate metabolism

The pentose phosphate pathway is a process of glucose turnover that produces NADPH as reducing equivalents and pentoses as essential parts of nucleotides. There are two different phases in the pathway. One is irreversible oxidative phase in which glucose-6P is converted to ribulose-5P by oxidative decarboxylation, and NADPH is generated. The other is reversible non-oxidative phase in which phosphorylated sugars are interconverted to generate xylulose-5P, ribulose-5P, and ribose-5P. Phosphoribosyl pyrophosphate (PRPP) formed from ribose-5P is an activated compound used in the biosynthesis of histidine and purine/pyrimidine nucleotides. This pathway map also shows the Entner-Doudoroff pathway where 6-P-gluconate is dehydrated and then cleaved into pyruvate and glyceraldehyde-3P.

## Pentose phosphate pathway, non-oxidative phase, fructose-6P => ribose-5P (module M00007, complete in this genome)
(1) D-Fructose 6-phosphate + D-Glyceraldehyde 3-phosphate <=> D-Erythrose 4-phosphate + D-Xylulose 5-phosphate (R01067, EC 2.2.1.1). Catalysed by transketolase: MSA_2660, MSA_2670, MSA_3440.
(2) D-Erythrose 4-phosphate + D-Fructose 6-phosphate <=> Sedoheptulose 7-phosphate + D-Glyceraldehyde 3-phosphate. Sedoheptulose 7-phosphate + D-Glyceraldehyde 3-phosphate <=> D-Erythrose 4-phosphate + D-Fructose 6-phosphate (R08575, EC 2.2.1.2). Catalysed by transaldolase: MSA_19470.
(3) Sedoheptulose 7-phosphate + D-Glyceraldehyde 3-phosphate <=> D-Ribose 5-phosphate + D-Xylulose 5-phosphate (R01641, EC 2.2.1.1). Catalysed by transketolase: MSA_2660, MSA_2670, MSA_3440.
(4) D-Xylulose 5-phosphate <=> D-Ribulose 5-phosphate. D-Ribulose 5-phosphate <=> D-Xylulose 5-phosphate (R01529, EC 5.1.3.1). Catalysed by ribulose-phosphate 3-epimerase: MSA_19070.
(5) D-Ribulose 5-phosphate <=> D-Ribose 5-phosphate. D-Ribose 5-phosphate <=> D-Ribulose 5-phosphate (R01056, EC 5.3.1.6). Catalysed by ribose 5-phosphate isomerase A: MSA_13060.

## Pentose phosphate pathway (Pentose phosphate cycle) (module M00004, partly present)
(1) beta-D-Glucose 6-phosphate => D-Glucono-1,5-lactone 6-phosphate. Reaction R02736 or R10907. No gene is listed for this step.
(2) D-Glucono-1,5-lactone 6-phosphate => 6-Phospho-D-gluconate. Reaction R02035. No gene is listed for this step.
(3) 6-Phospho-D-gluconate => D-Ribulose 5-phosphate. Reaction R01528 or R10221. No gene is listed for this step.
(4) D-Ribulose 5-phosphate <=> D-Xylulose 5-phosphate. Reaction R01529 (MSA_19070), as in step 4 of module M00007.
(5) From the product of step 3: D-Ribulose 5-phosphate <=> D-Ribose 5-phosphate. Reaction R01056 (MSA_13060), as in step 5 of module M00007.
(6) D-Ribose 5-phosphate + D-Xylulose 5-phosphate <=> Sedoheptulose 7-phosphate + D-Glyceraldehyde 3-phosphate. Reaction R01641 (MSA_2660, MSA_2670, MSA_3440), as in step 3 of module M00007.
(7) Sedoheptulose 7-phosphate + D-Glyceraldehyde 3-phosphate <=> D-Erythrose 4-phosphate + D-Fructose 6-phosphate. Reaction R08575 (MSA_19470), as in step 2 of module M00007.
(8) D-Erythrose 4-phosphate + D-Xylulose 5-phosphate <=> D-Fructose 6-phosphate + D-Glyceraldehyde 3-phosphate. Reaction R01067 (MSA_2660, MSA_2670, MSA_3440), as in step 1 of module M00007.
(9) D-Fructose 6-phosphate <=> alpha-D-Glucose 6-phosphate. alpha-D-Glucose 6-phosphate <=> D-Fructose 6-phosphate (R13199, EC 5.3.1.9). Catalysed by glucose-6-phosphate isomerase: MSA_4740.
(10) alpha-D-Glucose 6-phosphate <=> beta-D-Glucose 6-phosphate (R02739, EC 5.3.1.9). Catalysed by glucose-6-phosphate isomerase: MSA_4740.

## Formaldehyde assimilation, ribulose monophosphate pathway (module M00345, partly present)
(1) D-Ribulose 5-phosphate + Formaldehyde <=> D-arabino-Hex-3-ulose 6-phosphate. Reaction R05338. No gene is listed for this step.
(2) D-arabino-Hex-3-ulose 6-phosphate <=> D-Fructose 6-phosphate. Reaction R05339. No gene is listed for this step.
(3) D-Fructose 6-phosphate => D-Fructose 1,6-bisphosphate. ATP + D-Fructose 6-phosphate <=> ADP + D-Fructose 1,6-bisphosphate (R00756, EC 2.7.1.11). Catalysed by 6-phosphofructokinase 1: MSA_10640.
(4) D-Fructose 1,6-bisphosphate <=> D-Glyceraldehyde 3-phosphate. D-Fructose 1,6-bisphosphate <=> Glycerone phosphate + D-Glyceraldehyde 3-phosphate (R01068, EC 4.1.2.13). Catalysed by fructose-bisphosphate aldolase, class II: MSA_1910.

## Further reactions
2-Dehydro-3-deoxy-6-phospho-D-gluconate <=> D-Glyceraldehyde 3-phosphate + Pyruvate (R05605, EC 4.1.2.14). Catalysed by 2-dehydro-3-deoxyphosphogluconate aldolase / (4S)-4-hydroxy-2-oxoglutarate aldolase: MSA_19920, MSA_8420.
D-Ribose 5-phosphate <=> 5-Phospho-alpha-D-ribose 1-diphosphate. ATP + D-Ribose 5-phosphate <=> AMP + 5-Phospho-alpha-D-ribose 1-diphosphate (R01049, EC 2.7.6.1). Catalysed by ribose-phosphate pyrophosphokinase: MSA_12150, MSA_520.
2-Dehydro-3-deoxy-D-gluconate => 2-Dehydro-3-deoxy-6-phospho-D-gluconate. ATP + 2-Dehydro-3-deoxy-D-gluconate <=> ADP + 2-Dehydro-3-deoxy-6-phospho-D-gluconate (R01541, EC 2.7.1.45). Catalysed by 2-dehydro-3-deoxygluconokinase: MSA_19910, MSA_8390.
D-Xylulose 5-phosphate => D-Glyceraldehyde 3-phosphate. D-Xylulose 5-phosphate + Orthophosphate <=> Acetyl phosphate + D-Glyceraldehyde 3-phosphate + H2O (R01621, EC 4.1.2.9). Catalysed by xylulose-5-phosphate/fructose-6-phosphate phosphoketolase: MSA_19360.
D-Glyceraldehyde 3-phosphate => 3-Phospho-D-glycerate. D-Glyceraldehyde 3-phosphate + NADP+ + H2O <=> 3-Phospho-D-glycerate + NADPH + H+ (R01058, EC 1.2.1.9). Catalysed by glyceraldehyde-3-phosphate dehydrogenase (NADP+): MSA_9670.
D-Fructose 1,6-bisphosphate => D-Fructose 6-phosphate. D-Fructose 1,6-bisphosphate + H2O <=> D-Fructose 6-phosphate + Orthophosphate (R00762, EC 3.1.3.11). Catalysed by fructose-1,6-bisphosphatase III: MSA_6190.
alpha-D-Glucose 6-phosphate <=> beta-D-Fructose 6-phosphate (R02740, EC 5.3.1.9). Catalysed by glucose-6-phosphate isomerase: MSA_4740.
D-Ribose <=> D-Ribose 5-phosphate. ATP + D-Ribose <=> ADP + D-Ribose 5-phosphate (R01051, EC 2.7.1.15). Catalysed by ribokinase: MSA_1820.
alpha-D-Ribose 1-phosphate <=> D-Ribose 5-phosphate (R01057, EC 5.4.2.2, 5.4.2.7). Catalysed by phosphoglucomutase: MSA_11880, MSA_5960; phosphopentomutase: MSA_13050, MSA_21250.
2-Deoxy-D-ribose 1-phosphate <=> 2-Deoxy-D-ribose 5-phosphate (R02749, EC 5.4.2.7). Catalysed by phosphopentomutase: MSA_13050, MSA_21250.
2-Deoxy-D-ribose 5-phosphate <=> D-Glyceraldehyde 3-phosphate. 2-Deoxy-D-ribose 5-phosphate <=> D-Glyceraldehyde 3-phosphate + Acetaldehyde (R01066, EC 4.1.2.4). Catalysed by deoxyribose-phosphate aldolase: MSA_21260.
Deoxyribose <=> 2-Deoxy-D-ribose 5-phosphate. 2-Deoxy-D-ribose 5-phosphate + ADP <=> Deoxyribose + ATP (R02750, EC 2.7.1.15). Catalysed by ribokinase: MSA_1820.

## Compounds on the reference map, across all species
Pyruvate; D-Glucose; D-Ribose 5-phosphate; D-Glyceraldehyde 3-phosphate; 5-Phospho-alpha-D-ribose 1-diphosphate; D-Ribose; 3-Phospho-D-glycerate; D-Glucono-1,5-lactone; D-Ribulose 5-phosphate; 2-Dehydro-3-deoxy-D-gluconate; beta-D-Glucose; D-Xylulose 5-phosphate; D-Gluconic acid; D-Glycerate; D-Erythrose 4-phosphate; 6-Phospho-D-gluconate; D-Glyceraldehyde; alpha-D-Ribose 1-phosphate; 2-Phospho-D-glycerate; alpha-D-Glucose 6-phosphate; 2-Deoxy-D-ribose 1-phosphate; 2-Deoxy-D-ribose 5-phosphate; D-Ribose 1,5-bisphosphate; beta-D-Glucose 6-phosphate; 6-Phospho-2-dehydro-D-gluconate; D-Glucono-1,5-lactone 6-phosphate; Deoxyribose; 2-Amino-2-deoxy-D-gluconate; 2-Dehydro-3-deoxy-6-phospho-D-gluconate; beta-D-Fructose 6-phosphate; beta-D-Fructose 1,6-bisphosphate; Sedoheptulose 7-phosphate; D-arabino-Hex-3-ulose 6-phosphate; 2-Keto-D-gluconic acid; D-Glucosaminate-6-phosphate

## Modules complete in this genome
PRPP biosynthesis, ribose-5P => PRPP (M00005)
Pentose phosphate pathway, non-oxidative phase, fructose-6P => ribose-5P (M00007)

## Related pathways
Glycolysis / Gluconeogenesis; Pentose and glucuronate interconversions; Galactose metabolism; Purine metabolism; Pyrimidine metabolism
